One subsystem of AGORA2 Lactococcus garvieae 21881, a genome-scale metabolic model of Lactococcus garvieae 21881, version 2.01: 18 reactions and 14 genes.
Reactions are grouped by the subsystem they have in other AGORA2 strains.

1. S-Adenosyl-L-methionine:zymosterol C-methyltransferase
   S-Adenosyl-L-methionine + zymosterol ⇌ S-Adenosyl-L-homocysteine + Fecosterol + H+  (cytoplasm)
   Genes: LG21881_RS0107705 or WP_019292369.1

2. S-Adenosyl-L-methionine: Cycloartenol Methyltransferase
   S-Adenosyl-L-methionine + Cycloartenol ⇌ 24-Methylenecycloartanol + S-Adenosyl-L-homocysteine + H+  (cytoplasm)
   Genes: LG21881_RS0107705 or WP_019292369.1

3. S-Adenosyl-L-methionine:5,7,4-trihydroxyflavone 4-O-methyltransferase
   S-Adenosyl-L-methionine + Apigenin ⇌ Acacetin + S-Adenosyl-L-homocysteine + H+  (cytoplasm)
   Genes: WP_019291637.1 or LG21881_RS0102410

4. Deoxylimonate A-ring-lactonohydrolase
   Deoxylimonate + H2O ⇌ Deoxylimononic acid D-ring-lactone + H+  (cytoplasm)
   Genes: LG21881_RS0100530

5. hydroxycinnamoyl-CoA:anthocyanidin 3,5-diglucoside 5-O-glucoside-6-O-hydroxycinnamoyltransferase
   Caffeoyl-CoA + Pelargonidin 3,5-di-beta-D-glucoside ⇌ CoA + H+ + Pelargonidin 3-glucoside 5-caffeoylglucoside  (cytoplasm)
   Genes: LG21881_RS0108370

6. hydroxycinnamoyl-CoA:anthocyanidin 3,5-diglucoside 5-O-glucoside-6-O-hydroxycinnamoyltransferase
   Caffeoyl-CoA + Delphinidin 3,5-diglucoside ⇌ CoA + Delphinidin 3-glucoside 5-caffoyl-glucoside + H+  (cytoplasm)
   Genes: LG21881_RS0108370

7. hydroxycinnamoyl-CoA:anthocyanidin 3,5-diglucoside 5-O-glucoside-6-O-hydroxycinnamoyltransferase
   4-coumaroyl-CoA(4-) + Pelargonidin 3,5-di-beta-D-glucoside ⇌ Pelargonidin 3-O-beta-D-glucoside 5-O-(6-coumaroyl-beta-D-glucoside) + CoA  (cytoplasm)
   Genes: LG21881_RS0108370

8. hydroxycinnamoyl-CoA:anthocyanidin 3,5-diglucoside 5-O-glucoside-6-O-hydroxycinnamoyltransferase
   4-coumaroyl-CoA(4-) + Delphinidin 3,5-diglucoside ⇌ Delphinidin 3-O-beta-D-glucoside 5-O-(6-coumaroyl-beta-D-glucoside) + CoA  (cytoplasm)
   Genes: LG21881_RS0108370

9. hydroxycinnamoyl-CoA:anthocyanidin 3,5-diglucoside 5-O-glucoside-6-O-hydroxycinnamoyltransferase
   Caffeoyl-CoA + Cyanin ⇌ Cyanidin 3-glucoside 5-caffeoylglucoside + CoA + H+  (cytoplasm)
   Genes: LG21881_RS0108370

10. hydroxycinnamoyl-CoA:anthocyanidin 3,5-diglucoside 5-O-glucoside-6-O-hydroxycinnamoyltransferase
   4-coumaroyl-CoA(4-) + Cyanin ⇌ Cyanidin 3-O-beta-D-glucoside 5-O-(6-coumaroyl-beta-D-glucoside) + CoA  (cytoplasm)
   Genes: LG21881_RS0108370

11. 4-Methylumbelliferyl-acetate acylhydrolase
   4-Methylumbelliferyl acetate + H2O ⇌ Acetate + H+ + Hymecromone  (cytoplasm)
   Genes: WP_029346143.1

12. (R)-mandelate:NAD+ 2-oxidoreductase
   NAD+ + (R)-Mandelate ⇌ Benzoylformate + H+ + NADH  (cytoplasm)
   Genes: WP_017370978.1 or LG21881_RS0111000

13. (R)-(+)-Citronellal:NAD+ Oxidoreductase
   H2O + NAD+ + (R)-(+)-Citronellal ⇌ Citronellate + 2 H+ + NADH  (cytoplasm)
   Genes: LG21881_RS0111000 or WP_017370978.1

14. (S)-(-)-Citronellal:NAD+ Oxidoreductase
   H2O + NAD+ + (S)-3,7-Dimethyloct-6-enal ⇌ Citronellate + 2 H+ + NADH  (cytoplasm)
   Genes: WP_017370978.1 or LG21881_RS0111000

15. thiomorpholine-3-carboxylate:NADP+ 5,6-oxidoreductase
   NADP+ + Thiomorpholine 3-carboxylate ⇌ 3,4-Dehydrothiomorpholine-3-carboxylate + H+ + NADPH  (cytoplasm)
   Genes: WP_019291376.1

16. thiomorpholine-3-carboxylate:NAD+ 5,6-oxidoreductase
   NAD+ + Thiomorpholine 3-carboxylate ⇌ 3,4-Dehydrothiomorpholine-3-carboxylate + H+ + NADH  (cytoplasm)
   Genes: WP_019291376.1

17. violaxanthin-neoxanthin isomerase (epoxide-opening)
   Violaxanthin ⇌ Neoxanthin  (cytoplasm)
   Genes: LG21881_RS0100550 or WP_019292054.1 or I6G86_RS00795 or WP_019292087.1

18. violaxanthin-neoxanthin isomerase (epoxide-opening)
   9-cis-Neoxanthin ⇌ 9-cis-Violaxanthin  (cytoplasm)
   Genes: WP_019292087.1 or I6G86_RS00795 or LG21881_RS0100550 or WP_019292054.1

Genes: LG21881_RS0107705, WP_019292369.1, LG21881_RS0100530, LG21881_RS0108370, WP_029346143.1, WP_017370978.1, LG21881_RS0111000, WP_019291637.1, LG21881_RS0102410, WP_019291376.1, LG21881_RS0100550, WP_019292054.1, I6G86_RS00795, WP_019292087.1

Subsystem: Flavonoid, isoflavonoid, and polyphenol metabolism